Propanoate metabolism in Gardnerella vaginalis
Subsystem of 2702.519 (emmamglass/bacterialvaginosis_interactions), a genome-scale metabolic model of Gardnerella vaginalis. It holds 5 reactions and 6 genes.
The model file names no subsystems; reactions are grouped by the subsystem or pathway that their identifiers have in BiGG, VMH, KEGG or MetaCyc, so a group may be only a fragment of its pathway.
The model names genes by KEGG entries, such as gvh:HMPREF9231_0868. These are probably homologs, not this organism's own genes.

1. Propane-1,2-diol:NAD+ oxidoreductase, EC 1.1.1.77
   1,2-Propanediol + NAD <=> L-Lactaldehyde + NADH + H+  (cytosol)
   Genes: gvh:HMPREF9231_0868

2. ATP:propanoate phosphotransferase, EC 2.7.2.1, 2.7.2.15
   Propionate + ATP <=> Propionyl phosphate + ADP  (cytosol)
   Genes: gvh:HMPREF9231_0976

3. PTAALT-RXN, EC 2.3.1.-, 2.3.1.222, 2.3.1.8
   Phosphate + Propionyl-CoA <=> CoA + Propionyl phosphate  (cytosol)
   Genes: gvh:HMPREF9231_0975

4. 2-Hydroxybutyrate:NAD+ oxidoreductase, EC 1.1.1.27
   2-Hydroxybutyrate + NAD <=> NADH + H+ + 2-Oxobutyrate  (cytosol)
   Genes: gva:HMPREF0424_0663 or gvg:HMPREF0421_20527

5. 2-Oxobutanoate formate lyase, EC 2.3.1.-, 2.3.1.54
   2-Oxobutyrate + CoA <=> Formate + Propionyl-CoA  (cytosol)
   Genes: gvg:HMPREF0421_20633

Genes: gvh:HMPREF9231_0868, gvh:HMPREF9231_0976, gvg:HMPREF0421_20633, gva:HMPREF0424_0663, gvg:HMPREF0421_20527, gvh:HMPREF9231_0975